One subsystem of 157 (SBRG/bigg_models), a genome-scale metabolic model of an organism or community that the file does not name: 9 reactions and 8 genes.

reaction | equation | compartment | EC | gene rule | PMID
Aminoacetone:oxygen oxidoreductase(deaminating)(flavin-containing) | Aminoacetone + H2O + O2 → Methylglyoxal + Ammonium + Hydrogen peroxide | cytosol | 1.4.3.21, 1.4.3.4, 1.4.3.6 | - | -
Aldose reductase (methylglyoxal) | Nicotinamide adenine dinucleotide phosphate - reduced + H+ + Methylglyoxal → Acetol + Nicotinamide adenine dinucleotide phosphate | cytosol | 1.1.1, 1.1.1.- | NRG857_14935 or NRG857_01030 or NRG857_08920 or NRG857_14890 | -
Glyoxalase III | H2O + Methylglyoxal → H+ + D-Lactate | cytosol | 4.2.1.130 | - | -
D-Lactaldehyde:NAD+ 1-oxidoreductase | Methylglyoxal + H+ + Nicotinamide adenine dinucleotide - reduced → Nicotinamide adenine dinucleotide + D-Lactaldehyde | cytosol | 1.1.1.78, 1.1.1.79 | NRG857_19715 | -
Lacaldehyde reductase (R-propane-1,2-diol forming) | H+ + Nicotinamide adenine dinucleotide - reduced + D-Lactaldehyde ⇌ Nicotinamide adenine dinucleotide + (R)-Propane-1,2-diol | cytosol | 1.1.1.77 | - | -
L-Lactaldehyde:NADP+ 1-oxidoreductase | Methylglyoxal + H+ + Nicotinamide adenine dinucleotide phosphate - reduced → L-Lactaldehyde + Nicotinamide adenine dinucleotide phosphate | cytosol | 1.1.1.283, 1.2.1.49 | - | -
Lactoylglutathione lyase | Methylglyoxal + Reduced glutathione → (R)-S-Lactoylglutathione | cytosol | 4.4.1.5 | NRG857_08275 | -
Hydroxyacylglutathione hydrolase | (R)-S-Lactoylglutathione + H2O → H+ + D-Lactate + Reduced glutathione | cytosol | 3.1.2.6 | NRG857_01055 | -
Methylglyoxal synthase | Dihydroxyacetone phosphate → Phosphate + Methylglyoxal | cytosol | 4.2.3.3 | NRG857_04380 | -

Genes: NRG857_14935, NRG857_01030, NRG857_08920, NRG857_14890, NRG857_01055, NRG857_19715, NRG857_08275, NRG857_04380

Subsystem: Methylglyoxal Metabolism